One subsystem of Enterobacter-Hormaechei (paromita98/RECONSTRUCTION-OF-GENOME-SCALE-METABOLIC-MODEL), a genome-scale metabolic model of Enterobacter hormaechei: 3 reactions and 1 gene.

1. ATP:choline phosphotransferase, EC 2.7.1.32
   Choline + ATP -> H+ + ADP + Phosphocholine  (cytosol)
   Genes: NZ_CP035385_1_3141569_3140802

2. CTP:choline-phosphate cytidylyltransferase, EC 2.7.7.15
   CTP + Phosphocholine <-> PPi + CDPcholine  (cytosol)

3. CTP:choline-phosphate cytidylyltransferase, EC 2.7.7.15
   CTP + 2-Trimethylaminoethylphosphonate <-> PPi + CMP-2-trimethylaminoethylphosphonate  (cytosol)

Subsystem: type IV lipoteichoic acid biosynthesis (S. pneumoniae)